# Metabolic pathways - Paenibacillus odorifer (part 1 of 7)
KEGG pathway pod01100
Organism: Paenibacillus odorifer (Prokaryotes > Bacteria > Bacilli > Paenibacillus)
Derived from the reference map by orthology, which does not show that the pathway is active here.
Class: Pathway map

Fatty acid biosynthesis, elongation (module M00083, complete in this genome):
(1) Acetyl-[acyl-carrier protein] + Malonyl-[acyl-carrier protein] <=> Acetoacetyl-[acp]. Acetyl-[acyl-carrier protein] + Malonyl-[acyl-carrier protein] <=> Acetoacetyl-[acp] + CO2 + Acyl-carrier protein (R04355, EC 2.3.1.179). Catalysed by 3-oxoacyl-[acyl-carrier-protein] synthase II: PODO_12875, PODO_13445.
(2) Acetoacetyl-[acp] <=> (3R)-3-Hydroxybutanoyl-[acyl-carrier protein]. (3R)-3-Hydroxybutanoyl-[acyl-carrier protein] + NADP+ <=> Acetoacetyl-[acp] + NADPH + H+ (R04533, EC 1.1.1.100). Catalysed by 3-oxoacyl-[acyl-carrier protein] reductase: PODO_10520, PODO_10720, PODO_11425, PODO_13435, PODO_15075, PODO_18125, PODO_22235, PODO_29510.
(3) (3R)-3-Hydroxybutanoyl-[acyl-carrier protein] <=> But-2-enoyl-[acyl-carrier protein]. (3R)-3-Hydroxybutanoyl-[acyl-carrier protein] <=> But-2-enoyl-[acyl-carrier protein] + H2O (R04428, EC 4.2.1.59). Catalysed by 3-hydroxyacyl-[acyl-carrier-protein] dehydratase: PODO_19450, PODO_28675.
(4) But-2-enoyl-[acyl-carrier protein] <=> Butyryl-[acp]. Butyryl-[acp] + NAD+ <=> But-2-enoyl-[acyl-carrier protein] + NADH + H+ (R04429, EC 1.3.1.9). Catalysed by enoyl-[acyl-carrier protein] reductase / trans-2-enoyl-CoA reductase (NAD+): PODO_12850, PODO_24255.
(5) Butyryl-[acp] + Malonyl-[acyl-carrier protein] <=> 3-Oxohexanoyl-[acp]. Butyryl-[acp] + Malonyl-[acyl-carrier protein] <=> 3-Oxohexanoyl-[acp] + CO2 + Acyl-carrier protein (R04952, EC 2.3.1.179). Catalysed by 3-oxoacyl-[acyl-carrier-protein] synthase II: PODO_12875, PODO_13445.
(6) 3-Oxohexanoyl-[acp] <=> (3R)-3-Hydroxyhexanoyl-[acyl-carrier protein]. (3R)-3-Hydroxyhexanoyl-[acyl-carrier protein] + NADP+ <=> 3-Oxohexanoyl-[acp] + NADPH + H+ (R04953, EC 1.1.1.100). Catalysed by 3-oxoacyl-[acyl-carrier protein] reductase: PODO_10520, PODO_10720, PODO_11425, PODO_13435, PODO_15075, PODO_18125, PODO_22235, PODO_29510.
(7) (3R)-3-Hydroxyhexanoyl-[acyl-carrier protein] <=> trans-Hex-2-enoyl-[acp]. (3R)-3-Hydroxyhexanoyl-[acyl-carrier protein] <=> trans-Hex-2-enoyl-[acp] + H2O (R04954, EC 4.2.1.59). Catalysed by 3-hydroxyacyl-[acyl-carrier-protein] dehydratase: PODO_19450, PODO_28675.
(8) trans-Hex-2-enoyl-[acp] <=> Hexanoyl-[acp]. Hexanoyl-[acp] + NAD+ <=> trans-Hex-2-enoyl-[acp] + NADH + H+ (R04955, EC 1.3.1.9). Catalysed by enoyl-[acyl-carrier protein] reductase / trans-2-enoyl-CoA reductase (NAD+): PODO_12850, PODO_24255.
(9) Hexanoyl-[acp] + Malonyl-[acyl-carrier protein] <=> 3-Oxooctanoyl-[acp]. Hexanoyl-[acp] + Malonyl-[acyl-carrier protein] <=> 3-Oxooctanoyl-[acp] + CO2 + Acyl-carrier protein (R04957, EC 2.3.1.179). Catalysed by 3-oxoacyl-[acyl-carrier-protein] synthase II: PODO_12875, PODO_13445.
(10) 3-Oxooctanoyl-[acp] <=> (3R)-3-Hydroxyoctanoyl-[acyl-carrier protein]. (3R)-3-Hydroxyoctanoyl-[acyl-carrier protein] + NADP+ <=> 3-Oxooctanoyl-[acp] + NADPH + H+ (R04536, EC 1.1.1.100). Catalysed by 3-oxoacyl-[acyl-carrier protein] reductase: PODO_10520, PODO_10720, PODO_11425, PODO_13435, PODO_15075, PODO_18125, PODO_22235, PODO_29510.
(11) (3R)-3-Hydroxyoctanoyl-[acyl-carrier protein] <=> trans-Oct-2-enoyl-[acp]. (3R)-3-Hydroxyoctanoyl-[acyl-carrier protein] <=> trans-Oct-2-enoyl-[acp] + H2O (R04537, EC 4.2.1.59). Catalysed by 3-hydroxyacyl-[acyl-carrier-protein] dehydratase: PODO_19450, PODO_28675.
(12) trans-Oct-2-enoyl-[acp] <=> Octanoyl-[acp]. Octanoyl-[acp] + NAD+ <=> trans-Oct-2-enoyl-[acp] + NADH + H+ (R04958, EC 1.3.1.9). Catalysed by enoyl-[acyl-carrier protein] reductase / trans-2-enoyl-CoA reductase (NAD+): PODO_12850, PODO_24255.
(13) Octanoyl-[acp] + Malonyl-[acyl-carrier protein] <=> 3-Oxodecanoyl-[acp]. Octanoyl-[acp] + Malonyl-[acyl-carrier protein] <=> 3-Oxodecanoyl-[acp] + CO2 + Acyl-carrier protein (R04960, EC 2.3.1.179). Catalysed by 3-oxoacyl-[acyl-carrier-protein] synthase II: PODO_12875, PODO_13445.
(14) 3-Oxodecanoyl-[acp] <=> (3R)-3-Hydroxydecanoyl-[acyl-carrier protein]. (3R)-3-Hydroxydecanoyl-[acyl-carrier protein] + NADP+ <=> 3-Oxodecanoyl-[acp] + NADPH (R04534, EC 1.1.1.100). Catalysed by 3-oxoacyl-[acyl-carrier protein] reductase: PODO_10520, PODO_10720, PODO_11425, PODO_13435, PODO_15075, PODO_18125, PODO_22235, PODO_29510.
(15) (3R)-3-Hydroxydecanoyl-[acyl-carrier protein] <=> trans-Dec-2-enoyl-[acp]. (3R)-3-Hydroxydecanoyl-[acyl-carrier protein] <=> trans-Dec-2-enoyl-[acp] + H2O (R04535, EC 4.2.1.59). Catalysed by 3-hydroxyacyl-[acyl-carrier-protein] dehydratase: PODO_19450, PODO_28675.
(16) trans-Dec-2-enoyl-[acp] <=> Decanoyl-[acp]. Decanoyl-[acp] + NAD+ <=> trans-Dec-2-enoyl-[acp] + NADH + H+ (R04961, EC 1.3.1.9). Catalysed by enoyl-[acyl-carrier protein] reductase / trans-2-enoyl-CoA reductase (NAD+): PODO_12850, PODO_24255.
(17) Decanoyl-[acp] + Malonyl-[acyl-carrier protein] <=> 3-Oxododecanoyl-[acp]. Decanoyl-[acp] + Malonyl-[acyl-carrier protein] <=> 3-Oxododecanoyl-[acp] + CO2 + Acyl-carrier protein (R04963, EC 2.3.1.179). Catalysed by 3-oxoacyl-[acyl-carrier-protein] synthase II: PODO_12875, PODO_13445.
(18) 3-Oxododecanoyl-[acp] <=> (3R)-3-Hydroxydodecanoyl-[acyl-carrier protein]. (3R)-3-Hydroxydodecanoyl-[acyl-carrier protein] + NADP+ <=> 3-Oxododecanoyl-[acp] + NADPH + H+ (R04964, EC 1.1.1.100). Catalysed by 3-oxoacyl-[acyl-carrier protein] reductase: PODO_10520, PODO_10720, PODO_11425, PODO_13435, PODO_15075, PODO_18125, PODO_22235, PODO_29510.
(19) (3R)-3-Hydroxydodecanoyl-[acyl-carrier protein] <=> trans-Dodec-2-enoyl-[acp]. (3R)-3-Hydroxydodecanoyl-[acyl-carrier protein] <=> trans-Dodec-2-enoyl-[acp] + H2O (R04965, EC 4.2.1.59). Catalysed by 3-hydroxyacyl-[acyl-carrier-protein] dehydratase: PODO_19450, PODO_28675.
(20) trans-Dodec-2-enoyl-[acp] <=> Dodecanoyl-[acyl-carrier protein]. Dodecanoyl-[acyl-carrier protein] + NAD+ <=> trans-Dodec-2-enoyl-[acp] + NADH + H+ (R04724, EC 1.3.1.9). Catalysed by enoyl-[acyl-carrier protein] reductase / trans-2-enoyl-CoA reductase (NAD+): PODO_12850, PODO_24255.
(21) Dodecanoyl-[acyl-carrier protein] + Malonyl-[acyl-carrier protein] <=> 3-Oxotetradecanoyl-[acp]. Dodecanoyl-[acyl-carrier protein] + Malonyl-[acyl-carrier protein] <=> 3-Oxotetradecanoyl-[acp] + CO2 + Acyl-carrier protein (R04726, EC 2.3.1.179). Catalysed by 3-oxoacyl-[acyl-carrier-protein] synthase II: PODO_12875, PODO_13445.
(22) 3-Oxotetradecanoyl-[acp] <=> (3R)-3-Hydroxytetradecanoyl-[acyl-carrier protein]. (3R)-3-Hydroxytetradecanoyl-[acyl-carrier protein] + NADP+ <=> 3-Oxotetradecanoyl-[acp] + NADPH + H+ (R04566, EC 1.1.1.100). Catalysed by 3-oxoacyl-[acyl-carrier protein] reductase: PODO_10520, PODO_10720, PODO_11425, PODO_13435, PODO_15075, PODO_18125, PODO_22235, PODO_29510.
(23) (3R)-3-Hydroxytetradecanoyl-[acyl-carrier protein] <=> trans-Tetradec-2-enoyl-[acp]. (3R)-3-Hydroxytetradecanoyl-[acyl-carrier protein] <=> trans-Tetradec-2-enoyl-[acp] + H2O (R04568, EC 4.2.1.59). Catalysed by 3-hydroxyacyl-[acyl-carrier-protein] dehydratase: PODO_19450, PODO_28675.
(24) trans-Tetradec-2-enoyl-[acp] <=> Tetradecanoyl-[acp]. Tetradecanoyl-[acp] + NAD+ <=> trans-Tetradec-2-enoyl-[acp] + NADH + H+ (R04966, EC 1.3.1.9). Catalysed by enoyl-[acyl-carrier protein] reductase / trans-2-enoyl-CoA reductase (NAD+): PODO_12850, PODO_24255.
(25) Tetradecanoyl-[acp] + Malonyl-[acyl-carrier protein] <=> 3-Oxohexadecanoyl-[acp]. Tetradecanoyl-[acp] + Malonyl-[acyl-carrier protein] <=> 3-Oxohexadecanoyl-[acp] + CO2 + Acyl-carrier protein (R04968, EC 2.3.1.179). Catalysed by 3-oxoacyl-[acyl-carrier-protein] synthase II: PODO_12875, PODO_13445.
(26) 3-Oxohexadecanoyl-[acp] <=> (3R)-3-Hydroxypalmitoyl-[acyl-carrier protein]. (3R)-3-Hydroxypalmitoyl-[acyl-carrier protein] + NADP+ <=> 3-Oxohexadecanoyl-[acp] + NADPH + H+ (R04543, EC 1.1.1.100). Catalysed by 3-oxoacyl-[acyl-carrier protein] reductase: PODO_10520, PODO_10720, PODO_11425, PODO_13435, PODO_15075, PODO_18125, PODO_22235, PODO_29510.
(27) (3R)-3-Hydroxypalmitoyl-[acyl-carrier protein] <=> trans-Hexadec-2-enoyl-[acp]. (3R)-3-Hydroxypalmitoyl-[acyl-carrier protein] <=> trans-Hexadec-2-enoyl-[acp] + H2O (R04544, EC 4.2.1.59). Catalysed by 3-hydroxyacyl-[acyl-carrier-protein] dehydratase: PODO_19450, PODO_28675.
(28) trans-Hexadec-2-enoyl-[acp] <=> Hexadecanoyl-[acp]. Hexadecanoyl-[acp] + NAD+ <=> trans-Hexadec-2-enoyl-[acp] + NADH + H+ (R04969, EC 1.3.1.9). Catalysed by enoyl-[acyl-carrier protein] reductase / trans-2-enoyl-CoA reductase (NAD+): PODO_12850, PODO_24255.

Citrate cycle (TCA cycle, Krebs cycle) (module M00009, complete in this genome):
(1) Acetyl-CoA + Oxaloacetate <=> Citrate. Citrate + CoA <=> Acetyl-CoA + H2O + Oxaloacetate (R00351, EC 2.3.3.1). Catalysed by citrate synthase: PODO_09415.
(2) Citrate <=> Isocitrate. Citrate <=> cis-Aconitate + H2O (R01325, EC 4.2.1.3). Catalysed by aconitate hydratase: PODO_03085. Then: Isocitrate <=> cis-Aconitate + H2O (R01900, EC 4.2.1.3). Catalysed by aconitate hydratase: PODO_03085. Alternatively: Citrate <=> Isocitrate (R01324, EC 4.2.1.3). Catalysed by aconitate hydratase: PODO_03085.
(3) Isocitrate <=> 2-Oxoglutarate. Isocitrate + NADP+ <=> Oxalosuccinate + NADPH + H+ (R01899, EC 1.1.1.42). Catalysed by isocitrate dehydrogenase: PODO_09420. Then: Oxalosuccinate <=> 2-Oxoglutarate + CO2 (R00268, EC 1.1.1.42). Catalysed by isocitrate dehydrogenase: PODO_09420. Alternatively: Isocitrate + NADP+ <=> 2-Oxoglutarate + CO2 + NADPH + H+ (R00267, EC 1.1.1.42). Catalysed by isocitrate dehydrogenase: PODO_09420.
(4) 2-Oxoglutarate + Enzyme N6-(lipoyl)lysine => [Dihydrolipoyllysine-residue succinyltransferase] S-succinyldihydrolipoyllysine. 2-Oxoglutarate + Thiamin diphosphate <=> 3-Carboxy-1-hydroxypropyl-ThPP + CO2 (R00621, EC 1.2.4.2). Catalysed by 2-oxoglutarate dehydrogenase E1 component: PODO_01895. Then: 3-Carboxy-1-hydroxypropyl-ThPP + Enzyme N6-(lipoyl)lysine <=> [Dihydrolipoyllysine-residue succinyltransferase] S-succinyldihydrolipoyllysine + Thiamin diphosphate (R03316, EC 1.2.4.2). Catalysed by 2-oxoglutarate dehydrogenase E1 component: PODO_01895. Alternatively: 2-Oxoglutarate + Enzyme N6-(lipoyl)lysine <=> [Dihydrolipoyllysine-residue succinyltransferase] S-succinyldihydrolipoyllysine + CO2 (R01700, EC 1.2.4.2). Catalysed by 2-oxoglutarate dehydrogenase E1 component: PODO_01895.
(5) [Dihydrolipoyllysine-residue succinyltransferase] S-succinyldihydrolipoyllysine => Succinyl-CoA + Enzyme N6-(dihydrolipoyl)lysine. Succinyl-CoA + Enzyme N6-(dihydrolipoyl)lysine <=> CoA + [Dihydrolipoyllysine-residue succinyltransferase] S-succinyldihydrolipoyllysine (R02570, EC 2.3.1.61). Catalysed by 2-oxoglutarate dehydrogenase E2 component (dihydrolipoamide succinyltransferase): PODO_01890.
(6) Enzyme N6-(dihydrolipoyl)lysine <=> Enzyme N6-(lipoyl)lysine. Enzyme N6-(dihydrolipoyl)lysine + NAD+ <=> Enzyme N6-(lipoyl)lysine + NADH + H+ (R07618, EC 1.8.1.4). Catalysed by dihydrolipoyl dehydrogenase: PODO_16825, PODO_21270.
(7) Succinyl-CoA <=> Succinate. ATP + Succinate + CoA <=> ADP + Orthophosphate + Succinyl-CoA (R00405, EC 6.2.1.5). Catalysed by succinyl-CoA synthetase alpha subunit: PODO_18525; succinyl-CoA synthetase beta subunit: sucC (PODO_18530).
(8) Succinate <=> Fumarate. Quinone + Succinate <=> Hydroquinone + Fumarate (R02164, EC 1.3.5.1). Catalysed by succinate dehydrogenase flavoprotein subunit: sdhA (PODO_25640); succinate dehydrogenase iron-sulfur subunit: sdhB (PODO_25635); succinate dehydrogenase cytochrome b subunit: PODO_25645.
(9) Fumarate <=> (S)-Malate. (S)-Malate <=> Fumarate + H2O (R01082, EC 4.2.1.2). Catalysed by fumarate hydratase, class I: PODO_09480.
(10) (S)-Malate <=> Oxaloacetate. (S)-Malate + NAD+ <=> Oxaloacetate + NADH + H+ (R00342, EC 1.1.1.37). Catalysed by malate dehydrogenase: PODO_09425. Alternatively: (S)-Malate + Quinone <=> Oxaloacetate + Hydroquinone (R00361, EC 1.1.5.4). Catalysed by malate dehydrogenase (quinone): PODO_14135.

Tetrahydrofolate biosynthesis, GTP => THF (module M00126, complete in this genome):
(1) GTP <=> Formamidopyrimidine nucleoside triphosphate. GTP + H2O <=> Formamidopyrimidine nucleoside triphosphate (R00428, EC 3.5.4.16). Catalysed by GTP cyclohydrolase IA: PODO_03060.
(2) Formamidopyrimidine nucleoside triphosphate <=> 2,5-Diaminopyrimidine nucleoside triphosphate. Formamidopyrimidine nucleoside triphosphate + H2O <=> 2,5-Diaminopyrimidine nucleoside triphosphate + Formate (R05046, EC 3.5.4.16). Catalysed by GTP cyclohydrolase IA: PODO_03060.
(3) 2,5-Diaminopyrimidine nucleoside triphosphate <=> 2,5-Diamino-6-(5'-triphosphoryl-3',4'-trihydroxy-2'-oxopentyl)-amino-4-oxopyrimidine (R05048, EC 3.5.4.16). Catalysed by GTP cyclohydrolase IA: PODO_03060.
(4) 2,5-Diamino-6-(5'-triphosphoryl-3',4'-trihydroxy-2'-oxopentyl)-amino-4-oxopyrimidine <=> 7,8-Dihydroneopterin 3'-triphosphate. 7,8-Dihydroneopterin 3'-triphosphate + H2O <=> 2,5-Diamino-6-(5'-triphosphoryl-3',4'-trihydroxy-2'-oxopentyl)-amino-4-oxopyrimidine (R04639, EC 3.5.4.16). Catalysed by GTP cyclohydrolase IA: PODO_03060.
(5) 7,8-Dihydroneopterin 3'-triphosphate <=> Dihydroneopterin phosphate. Reaction R04638. No gene is listed for this step.
(6) Dihydroneopterin phosphate <=> 7,8-Dihydroneopterin. Reaction R04621. No gene is listed for this step.
Alternative to steps 5-6: 7,8-Dihydroneopterin 3'-triphosphate <=> 7,8-Dihydroneopterin. 7,8-Dihydroneopterin 3'-triphosphate + 3 H2O <=> 7,8-Dihydroneopterin + 3 Orthophosphate (R04620, EC 3.1.3.1). Catalysed by alkaline phosphatase: PODO_19005, PODO_19760.
(7) 7,8-Dihydroneopterin <=> 6-(Hydroxymethyl)-7,8-dihydropterin. 7,8-Dihydroneopterin <=> Glycolaldehyde + 6-(Hydroxymethyl)-7,8-dihydropterin (R03504, EC 4.1.2.25). Catalysed by 7,8-dihydroneopterin aldolase/epimerase/oxygenase: PODO_00410.
(8) 6-(Hydroxymethyl)-7,8-dihydropterin <=> 6-Hydroxymethyl-7,8-dihydropterin diphosphate. ATP + 6-(Hydroxymethyl)-7,8-dihydropterin <=> AMP + 6-Hydroxymethyl-7,8-dihydropterin diphosphate (R03503, EC 2.7.6.3). Catalysed by 2-amino-4-hydroxy-6-hydroxymethyldihydropteridine diphosphokinase: PODO_00415.
(9) From the product of step 7: 6-(Hydroxymethyl)-7,8-dihydropterin <=> Dihydropteroate. 6-(Hydroxymethyl)-7,8-dihydropterin + 4-Aminobenzoate <=> Dihydropteroate + H2O (R03066, EC 2.5.1.15). Catalysed by dihydropteroate synthase: PODO_00405.
(10) From the product of step 8: 6-Hydroxymethyl-7,8-dihydropterin diphosphate <=> Dihydropteroate. 6-Hydroxymethyl-7,8-dihydropterin diphosphate + 4-Aminobenzoate <=> Diphosphate + Dihydropteroate (R03067, EC 2.5.1.15). Catalysed by dihydropteroate synthase: PODO_00405.
(11) Dihydropteroate <=> Dihydrofolate. ATP + Dihydropteroate + L-Glutamate <=> ADP + Orthophosphate + Dihydrofolate (R02237, EC 6.3.2.12, 6.3.2.17). Catalysed by dihydrofolate synthase / folylpolyglutamate synthase: PODO_01240, PODO_24585.
(12) Dihydrofolate <=> Tetrahydrofolate. Tetrahydrofolate + NAD+ <=> Dihydrofolate + NADH + H+ (R00936, EC 1.5.1.3). Catalysed by dihydrofolate reductase: PODO_16810. Alternatively: Tetrahydrofolate + NADP+ <=> Dihydrofolate + NADPH + H+ (R00939, EC 1.5.1.3). Catalysed by dihydrofolate reductase: PODO_16810.

De novo purine biosynthesis, PRPP + glutamine => IMP (module M00048, complete in this genome):
(1) 5-Phospho-alpha-D-ribose 1-diphosphate + L-Glutamine <=> 5-Phosphoribosylamine. 5-Phosphoribosylamine + Diphosphate + L-Glutamate <=> L-Glutamine + 5-Phospho-alpha-D-ribose 1-diphosphate + H2O (R01072, EC 2.4.2.14). Catalysed by amidophosphoribosyltransferase: PODO_03345.
(2) 5-Phosphoribosylamine <=> 5'-Phosphoribosylglycinamide. ATP + 5-Phosphoribosylamine + Glycine <=> ADP + Orthophosphate + 5'-Phosphoribosylglycinamide (R04144, EC 6.3.4.13). Catalysed by phosphoribosylamine---glycine ligase: PODO_03370.
(3) 5'-Phosphoribosylglycinamide <=> 5'-Phosphoribosyl-N-formylglycinamide. 10-Formyltetrahydrofolate + 5'-Phosphoribosylglycinamide <=> Tetrahydrofolate + 5'-Phosphoribosyl-N-formylglycinamide (R04325, EC 2.1.2.2). Catalysed by phosphoribosylglycinamide formyltransferase 1: PODO_03360. Alternatively: Formate + ATP + 5'-Phosphoribosylglycinamide <=> ADP + Orthophosphate + 5'-Phosphoribosyl-N-formylglycinamide (R06974, EC 6.3.1.21). Catalysed by phosphoribosylglycinamide formyltransferase 2: purT (PODO_20275).
(4) 5'-Phosphoribosyl-N-formylglycinamide <=> 2-(Formamido)-N1-(5'-phosphoribosyl)acetamidine. ATP + 5'-Phosphoribosyl-N-formylglycinamide + L-Glutamine + H2O <=> ADP + Orthophosphate + 2-(Formamido)-N1-(5'-phosphoribosyl)acetamidine + L-Glutamate (R04463, EC 6.3.5.3). Catalysed by phosphoribosylformylglycinamidine synthase subunit PurS: PODO_03330; phosphoribosylformylglycinamidine synthase subunit PurQ / glutaminase: PODO_03335; phosphoribosylformylglycinamidine synthase subunit PurL: PODO_03340.
(5) 2-(Formamido)-N1-(5'-phosphoribosyl)acetamidine <=> Aminoimidazole ribotide. ATP + 2-(Formamido)-N1-(5'-phosphoribosyl)acetamidine <=> ADP + Orthophosphate + Aminoimidazole ribotide (R04208, EC 6.3.3.1). Catalysed by phosphoribosylformylglycinamidine cyclo-ligase: PODO_03355.
(6) Aminoimidazole ribotide <=> 5-Carboxyamino-1-(5-phospho-D-ribosyl)imidazole. ATP + Aminoimidazole ribotide + HCO3- <=> ADP + Orthophosphate + 5-Carboxyamino-1-(5-phospho-D-ribosyl)imidazole (R07404, EC 6.3.4.18). Catalysed by 5-(carboxyamino)imidazole ribonucleotide synthase: PODO_03315.
(7) 5-Carboxyamino-1-(5-phospho-D-ribosyl)imidazole <=> 1-(5-Phospho-D-ribosyl)-5-amino-4-imidazolecarboxylate (R07405, EC 5.4.99.18). Catalysed by 5-(carboxyamino)imidazole ribonucleotide mutase: PODO_03310.
(8) 1-(5-Phospho-D-ribosyl)-5-amino-4-imidazolecarboxylate <=> 1-(5'-Phosphoribosyl)-5-amino-4-(N-succinocarboxamide)-imidazole. ATP + 1-(5-Phospho-D-ribosyl)-5-amino-4-imidazolecarboxylate + L-Aspartate <=> ADP + Orthophosphate + 1-(5'-Phosphoribosyl)-5-amino-4-(N-succinocarboxamide)-imidazole (R04591, EC 6.3.2.6). Catalysed by phosphoribosylaminoimidazole-succinocarboxamide synthase: PODO_03325.
(9) 1-(5'-Phosphoribosyl)-5-amino-4-(N-succinocarboxamide)-imidazole <=> 1-(5'-Phosphoribosyl)-5-amino-4-imidazolecarboxamide. 1-(5'-Phosphoribosyl)-5-amino-4-(N-succinocarboxamide)-imidazole <=> Fumarate + 1-(5'-Phosphoribosyl)-5-amino-4-imidazolecarboxamide (R04559, EC 4.3.2.2). Catalysed by adenylosuccinate lyase: PODO_03320.
(10) 1-(5'-Phosphoribosyl)-5-amino-4-imidazolecarboxamide <=> 1-(5'-Phosphoribosyl)-5-formamido-4-imidazolecarboxamide. 10-Formyltetrahydrofolate + 1-(5'-Phosphoribosyl)-5-amino-4-imidazolecarboxamide <=> Tetrahydrofolate + 1-(5'-Phosphoribosyl)-5-formamido-4-imidazolecarboxamide (R04560, EC 2.1.2.3). Catalysed by phosphoribosylaminoimidazolecarboxamide formyltransferase / IMP cyclohydrolase: purH (PODO_03365).
(11) 1-(5'-Phosphoribosyl)-5-formamido-4-imidazolecarboxamide <=> IMP. IMP + H2O <=> 1-(5'-Phosphoribosyl)-5-formamido-4-imidazolecarboxamide (R01127, EC 3.5.4.10). Catalysed by phosphoribosylaminoimidazolecarboxamide formyltransferase / IMP cyclohydrolase: purH.

Pentose phosphate pathway (Pentose phosphate cycle) (module M00004, complete in this genome):
(1) beta-D-Glucose 6-phosphate <=> D-Glucono-1,5-lactone 6-phosphate. beta-D-Glucose 6-phosphate + NADP+ <=> D-Glucono-1,5-lactone 6-phosphate + NADPH + H+ (R02736, EC 1.1.1.363, 1.1.1.49). Catalysed by glucose-6-phosphate 1-dehydrogenase: PODO_17335, PODO_26345. Alternatively: beta-D-Glucose 6-phosphate + NAD+ <=> D-Glucono-1,5-lactone 6-phosphate + NADH + H+ (R10907, EC 1.1.1.363). Catalysed by glucose-6-phosphate 1-dehydrogenase: PODO_17335, PODO_26345.
(2) D-Glucono-1,5-lactone 6-phosphate <=> 6-Phospho-D-gluconate. D-Glucono-1,5-lactone 6-phosphate + H2O <=> 6-Phospho-D-gluconate (R02035, EC 3.1.1.31). Catalysed by 6-phosphogluconolactonase: PODO_02200, PODO_12565.
(3) 6-Phospho-D-gluconate <=> D-Ribulose 5-phosphate. 6-Phospho-D-gluconate + NADP+ <=> D-Ribulose 5-phosphate + CO2 + NADPH + H+ (R01528, EC 1.1.1.44). Catalysed by 6-phosphogluconate dehydrogenase: PODO_12105, PODO_17330. Alternatively: 6-Phospho-D-gluconate + NAD+ <=> D-Ribulose 5-phosphate + CO2 + NADH + H+ (R10221, EC 1.1.1.343). Catalysed by 6-phosphogluconate dehydrogenase: PODO_12105, PODO_17330.
(4) D-Ribulose 5-phosphate <=> D-Xylulose 5-phosphate (R01529, EC 5.1.3.1). Catalysed by ribulose-phosphate 3-epimerase: PODO_12400.
(5) From the product of step 3: D-Ribulose 5-phosphate <=> D-Ribose 5-phosphate. D-Ribose 5-phosphate <=> D-Ribulose 5-phosphate (R01056, EC 5.3.1.6). Catalysed by ribose 5-phosphate isomerase A: PODO_12615.
(6) D-Ribose 5-phosphate + D-Xylulose 5-phosphate <=> Sedoheptulose 7-phosphate + D-Glyceraldehyde 3-phosphate. Sedoheptulose 7-phosphate + D-Glyceraldehyde 3-phosphate <=> D-Ribose 5-phosphate + D-Xylulose 5-phosphate (R01641, EC 2.2.1.1). Catalysed by transketolase: PODO_05880.
(7) Sedoheptulose 7-phosphate + D-Glyceraldehyde 3-phosphate <=> D-Erythrose 4-phosphate + D-Fructose 6-phosphate (R08575, EC 2.2.1.2). Catalysed by transaldolase: PODO_12600.
(8) D-Erythrose 4-phosphate + D-Xylulose 5-phosphate <=> D-Fructose 6-phosphate + D-Glyceraldehyde 3-phosphate. D-Fructose 6-phosphate + D-Glyceraldehyde 3-phosphate <=> D-Erythrose 4-phosphate + D-Xylulose 5-phosphate (R01067, EC 2.2.1.1). Catalysed by transketolase: PODO_05880.
(9) D-Fructose 6-phosphate <=> alpha-D-Glucose 6-phosphate. alpha-D-Glucose 6-phosphate <=> D-Fructose 6-phosphate (R13199, EC 5.3.1.9). Catalysed by glucose-6-phosphate isomerase: PODO_05895.
(10) alpha-D-Glucose 6-phosphate <=> beta-D-Glucose 6-phosphate (R02739, EC 5.3.1.9). Catalysed by glucose-6-phosphate isomerase: PODO_05895.

Valine/isoleucine biosynthesis, pyruvate => valine / 2-oxobutanoate => isoleucine (module M00019, complete in this genome):
(1) Pyruvate <=> (S)-2-Acetolactate. (S)-2-Acetolactate + CO2 <=> 2 Pyruvate (R00226, EC 2.2.1.6). Catalysed by acetolactate synthase I/II/III large subunit: PODO_06355, PODO_14395, PODO_20800; acetolactate synthase I/III small subunit: PODO_06360.
(2) (S)-2-Acetolactate <=> 3-Hydroxy-3-methyl-2-oxobutanoic acid (R05071, EC 1.1.1.86). Catalysed by ketol-acid reductoisomerase: PODO_06365.
(3) 3-Hydroxy-3-methyl-2-oxobutanoic acid => (R)-2,3-Dihydroxy-3-methylbutanoate. (R)-2,3-Dihydroxy-3-methylbutanoate + NADP+ <=> 3-Hydroxy-3-methyl-2-oxobutanoic acid + NADPH + H+ (R04440, EC 1.1.1.86). Catalysed by ketol-acid reductoisomerase: PODO_06365.
Alternative to steps 2-3: (S)-2-Acetolactate => (R)-2,3-Dihydroxy-3-methylbutanoate. (R)-2,3-Dihydroxy-3-methylbutanoate + NADP+ <=> (S)-2-Acetolactate + NADPH + H+ (R04439, EC 1.1.1.86). Catalysed by ketol-acid reductoisomerase: PODO_06365.
(4) (R)-2,3-Dihydroxy-3-methylbutanoate <=> 3-Methyl-2-oxobutanoic acid. (R)-2,3-Dihydroxy-3-methylbutanoate <=> 3-Methyl-2-oxobutanoic acid + H2O (R04441, EC 4.2.1.9). Catalysed by dihydroxy-acid dehydratase: PODO_08100.
(5) 3-Methyl-2-oxobutanoic acid <=> L-Valine. L-Valine + 2-Oxoglutarate <=> 3-Methyl-2-oxobutanoic acid + L-Glutamate (R01214, EC 2.6.1.42). Catalysed by branched-chain amino acid aminotransferase: PODO_24425.
(6) New starting compound: 2-Oxobutanoate <=> (S)-2-Aceto-2-hydroxybutanoate. Pyruvate + 2-Oxobutanoate <=> (S)-2-Aceto-2-hydroxybutanoate + CO2 (R08648, EC 2.2.1.6). Catalysed by acetolactate synthase I/II/III large subunit: PODO_06355, PODO_14395, PODO_20800; acetolactate synthase I/III small subunit: PODO_06360.
(7) (S)-2-Aceto-2-hydroxybutanoate <=> (R)-3-Hydroxy-3-methyl-2-oxopentanoate (R05069, EC 1.1.1.86). Catalysed by ketol-acid reductoisomerase: PODO_06365.
(8) (R)-3-Hydroxy-3-methyl-2-oxopentanoate => (R)-2,3-Dihydroxy-3-methylpentanoate. (R)-2,3-Dihydroxy-3-methylpentanoate + NADP+ <=> (R)-3-Hydroxy-3-methyl-2-oxopentanoate + NADPH + H+ (R05068, EC 1.1.1.86). Catalysed by ketol-acid reductoisomerase: PODO_06365.
(9) (R)-2,3-Dihydroxy-3-methylpentanoate <=> (S)-3-Methyl-2-oxopentanoic acid. (R)-2,3-Dihydroxy-3-methylpentanoate <=> (S)-3-Methyl-2-oxopentanoic acid + H2O (R05070, EC 4.2.1.9). Catalysed by dihydroxy-acid dehydratase: PODO_08100.
(10) (S)-3-Methyl-2-oxopentanoic acid <=> L-Isoleucine. L-Isoleucine + 2-Oxoglutarate <=> (S)-3-Methyl-2-oxopentanoic acid + L-Glutamate (R02199, EC 2.6.1.42). Catalysed by branched-chain amino acid aminotransferase: PODO_24425.

Histidine biosynthesis, PRPP => histidine (module M00026, complete in this genome):
(1) 5-Phospho-alpha-D-ribose 1-diphosphate <=> 1-(5-Phospho-D-ribosyl)-ATP. 1-(5-Phospho-D-ribosyl)-ATP + Diphosphate <=> ATP + 5-Phospho-alpha-D-ribose 1-diphosphate (R01071, EC 2.4.2.17). Catalysed by ATP phosphoribosyltransferase: PODO_00780; ATP phosphoribosyltransferase regulatory subunit: PODO_00775.
(2) 1-(5-Phospho-D-ribosyl)-ATP <=> Phosphoribosyl-AMP. 1-(5-Phospho-D-ribosyl)-ATP + H2O <=> Phosphoribosyl-AMP + Diphosphate (R04035, EC 3.6.1.31). Catalysed by phosphoribosyl-AMP cyclohydrolase / phosphoribosyl-ATP pyrophosphohydrolase: PODO_00810.
(3) Phosphoribosyl-AMP <=> 5-(5-Phospho-D-ribosylaminoformimino)-1-(5-phosphoribosyl)-imidazole-4-carboxamide. Phosphoribosyl-AMP + H2O <=> 5-(5-Phospho-D-ribosylaminoformimino)-1-(5-phosphoribosyl)-imidazole-4-carboxamide (R04037, EC 3.5.4.19). Catalysed by phosphoribosyl-AMP cyclohydrolase / phosphoribosyl-ATP pyrophosphohydrolase: PODO_00810.
(4) 5-(5-Phospho-D-ribosylaminoformimino)-1-(5-phosphoribosyl)-imidazole-4-carboxamide <=> N-(5'-Phospho-D-1'-ribulosylformimino)-5-amino-1-(5''-phospho-D-ribosyl)-4-imidazolecarboxamide (R04640, EC 5.3.1.16). Catalysed by phosphoribosylformimino-5-aminoimidazole carboxamide ribotide isomerase: PODO_00800.
(5) N-(5'-Phospho-D-1'-ribulosylformimino)-5-amino-1-(5''-phospho-D-ribosyl)-4-imidazolecarboxamide <=> D-erythro-1-(Imidazol-4-yl)glycerol 3-phosphate. N-(5'-Phospho-D-1'-ribulosylformimino)-5-amino-1-(5''-phospho-D-ribosyl)-4-imidazolecarboxamide + L-Glutamine <=> D-erythro-1-(Imidazol-4-yl)glycerol 3-phosphate + 1-(5'-Phosphoribosyl)-5-amino-4-imidazolecarboxamide + L-Glutamate (R04558, EC 4.3.2.10). Catalysed by imidazole glycerol-phosphate synthase subunit HisF: PODO_00805; imidazole glycerol-phosphate synthase subunit HisH: hisH (PODO_00795).
(6) D-erythro-1-(Imidazol-4-yl)glycerol 3-phosphate <=> 3-(Imidazol-4-yl)-2-oxopropyl phosphate. D-erythro-1-(Imidazol-4-yl)glycerol 3-phosphate <=> 3-(Imidazol-4-yl)-2-oxopropyl phosphate + H2O (R03457, EC 4.2.1.19). Catalysed by imidazoleglycerol-phosphate dehydratase: PODO_00790.
(7) 3-(Imidazol-4-yl)-2-oxopropyl phosphate <=> L-Histidinol phosphate. L-Histidinol phosphate + 2-Oxoglutarate <=> 3-(Imidazol-4-yl)-2-oxopropyl phosphate + L-Glutamate (R03243, EC 2.6.1.9). Catalysed by histidinol-phosphate aminotransferase: PODO_20560.
(8) L-Histidinol phosphate <=> L-Histidinol. L-Histidinol phosphate + H2O <=> L-Histidinol + Orthophosphate (R03013, EC 3.1.3.15). Catalysed by histidinol-phosphatase (PHP family): PODO_00815, PODO_07470, PODO_25610.
(9) L-Histidinol <=> L-Histidinal. L-Histidinol + NAD+ <=> L-Histidinal + NADH + H+ (R03012, EC 1.1.1.23). Catalysed by histidinol dehydrogenase: PODO_00785.
(10) L-Histidinal <=> L-Histidine. L-Histidinal + H2O + NAD+ <=> L-Histidine + NADH + H+ (R01163, EC 1.1.1.23). Catalysed by histidinol dehydrogenase: PODO_00785.

Glycolysis (Embden-Meyerhof pathway), glucose => pyruvate (module M00001, complete in this genome):
(1) alpha-D-Glucose <=> alpha-D-Glucose 6-phosphate. ATP + alpha-D-Glucose <=> ADP + alpha-D-Glucose 6-phosphate (R01786, EC 2.7.1.2). Catalysed by glucokinase: PODO_00865, PODO_13005, PODO_13710, PODO_19830.
(2) alpha-D-Glucose 6-phosphate <=> D-Fructose 6-phosphate. Reaction R13199 (PODO_05895), as in step 9 of module M00004.
(3) D-Fructose 6-phosphate <=> D-Fructose 1,6-bisphosphate. ATP + D-Fructose 6-phosphate <=> ADP + D-Fructose 1,6-bisphosphate (R00756, EC 2.7.1.11). Catalysed by 6-phosphofructokinase 1: PODO_10260.
(4) D-Fructose 1,6-bisphosphate <=> Glycerone phosphate + D-Glyceraldehyde 3-phosphate (R01068, EC 4.1.2.13). Catalysed by fructose-bisphosphate aldolase, class I: PODO_17340; fructose-bisphosphate aldolase, class II: PODO_00615.
(5) Glycerone phosphate <=> D-Glyceraldehyde 3-phosphate. D-Glyceraldehyde 3-phosphate <=> Glycerone phosphate (R01015, EC 5.3.1.1). Catalysed by triosephosphate isomerase (TIM): tpiA (PODO_00935).
(6) D-Glyceraldehyde 3-phosphate <=> 3-Phospho-D-glyceroyl phosphate. D-Glyceraldehyde 3-phosphate + Orthophosphate + NAD+ <=> 3-Phospho-D-glyceroyl phosphate + NADH + H+ (R01061, EC 1.2.1.12). Catalysed by glyceraldehyde 3-phosphate dehydrogenase (phosphorylating): PODO_00925.
(7) 3-Phospho-D-glyceroyl phosphate <=> 3-Phospho-D-glycerate. ATP + 3-Phospho-D-glycerate <=> ADP + 3-Phospho-D-glyceroyl phosphate (R01512, EC 2.7.2.3). Catalysed by phosphoglycerate kinase: pgk (PODO_00930).
(8) 3-Phospho-D-glycerate <=> 2-Phospho-D-glycerate. 2-Phospho-D-glycerate <=> 3-Phospho-D-glycerate (R01518, EC 5.4.2.11, 5.4.2.12). Catalysed by 2,3-bisphosphoglycerate-dependent phosphoglycerate mutase: PODO_05385, PODO_11205, gpmA (PODO_25545); 2,3-bisphosphoglycerate-independent phosphoglycerate mutase: PODO_00940; 2,3-bisphosphoglycerate-dependent phosphoglycerate mutase: PODO_05215, PODO_10575.
(9) 2-Phospho-D-glycerate <=> Phosphoenolpyruvate. 2-Phospho-D-glycerate <=> Phosphoenolpyruvate + H2O (R00658, EC 4.2.1.11). Catalysed by enolase 1/2/3: eno (PODO_00945).
(10) Phosphoenolpyruvate <=> Pyruvate. ATP + Pyruvate <=> ADP + Phosphoenolpyruvate (R00200, EC 2.7.1.40). Catalysed by pyruvate kinase: PODO_09385.

Methionine biosynthesis, aspartate => homoserine => methionine (module M00017, complete in this genome):
(1) L-Aspartate <=> 4-Phospho-L-aspartate. ATP + L-Aspartate <=> ADP + 4-Phospho-L-aspartate (R00480, EC 2.7.2.4). Catalysed by aspartate kinase: PODO_18175, PODO_21635.
(2) 4-Phospho-L-aspartate <=> L-Aspartate 4-semialdehyde. L-Aspartate 4-semialdehyde + Orthophosphate + NADP+ <=> 4-Phospho-L-aspartate + NADPH + H+ (R02291, EC 1.2.1.11). Catalysed by aspartate-semialdehyde dehydrogenase: PODO_12725.
(3) L-Aspartate 4-semialdehyde <=> L-Homoserine. L-Homoserine + NAD+ <=> L-Aspartate 4-semialdehyde + NADH + H+ (R01773, EC 1.1.1.3). Catalysed by homoserine dehydrogenase: PODO_24440. Alternatively: L-Homoserine + NADP+ <=> L-Aspartate 4-semialdehyde + NADPH + H+ (R01775, EC 1.1.1.3). Catalysed by homoserine dehydrogenase: PODO_24440.
(4) L-Homoserine <=> O-Succinyl-L-homoserine. Succinyl-CoA + L-Homoserine <=> CoA + O-Succinyl-L-homoserine (R01777, EC 2.3.1.46). Catalysed by homoserine O-succinyltransferase/O-acetyltransferase: PODO_08450.
(5) O-Succinyl-L-homoserine <=> L-Cystathionine. O-Succinyl-L-homoserine + L-Cysteine <=> L-Cystathionine + Succinate (R03260, EC 2.5.1.48). Catalysed by cystathionine gamma-synthase: PODO_08455.
(6) From the product of step 3: L-Homoserine <=> O-Phospho-L-homoserine. ATP + L-Homoserine <=> ADP + O-Phospho-L-homoserine (R01771, EC 2.7.1.39). Catalysed by homoserine kinase: PODO_24435; homoserine kinase type II: PODO_27220.
(7) O-Phospho-L-homoserine <=> L-Cystathionine. Reaction R13363. No gene is listed for this step.
